Alcanivorax-pacificus (paromita98/RECONSTRUCTION-OF-GENOME-SCALE-METABOLIC-MODEL): PWY-8275
Organism: Isoalcanivorax pacificus
3 reactions.

1. pyruvate ferredoxin oxidoreductase, EC 1.2.7.1, 1.2.7.2
   H+ + CO2 + Acetyl-CoA + 2 Reducedferredoxin ⇌ Pyruvate + CoA + 2 Oxidizedferredoxin  (cytosol)

2. PDH2, EC 1.2.7.1, 1.2.7.2
   2 H+ + Pyruvate + CoA + FMN → CO2 + Acetyl-CoA + FMNH2  (cytosol)

3. 2-oxobutanoate:ferredoxin 2-oxidoreductase (CoA-propionylating), EC 1.2.7.1, 1.2.7.2
   CoA + 2-Oxobutyrate + 2 Oxidizedferredoxin → H+ + CO2 + Propionyl-CoA + 2 Reducedferredoxin  (cytosol)